EMBL GEMs Sutterella parvirubra YIT 11816: Valine, leucine, and isoleucine metabolism
Organism: Sutterella parvirubra YIT 11816
13 reactions and 5 genes.
The model file names no subsystems; reactions are grouped by the subsystem or pathway that their identifiers have in BiGG, VMH, KEGG or MetaCyc, so a group may be only a fragment of its pathway.

reaction | equation | compartment | EC | gene rule | PMID
2-aceto-2-hydroxybutanoate synthase | 2-Oxobutanoate + H+ + Pyruvate => (S)-2-Aceto-2-hydroxybutanoate + CO2 | cytosol | 2.2.1.6 | - | -
Ketol-acid reductoisomerase (2-Acetolactate) | (S)-2-Aceto-2-hydroxybutanoate + H+ + Nicotinamide adenine dinucleotide phosphate - reduced <=> (R)-2,3-Dihydroxy-3-methylpentanoate + Nicotinamide adenine dinucleotide phosphate | cytosol | 1.1.1.86 | - | -
Dihydroxy-acid dehydratase (2,3-dihydroxy-3-methylpentanoate) | (R)-2,3-Dihydroxy-3-methylpentanoate => (S)-3-Methyl-2-oxopentanoate + H2O | cytosol | 4.2.1.9 | WP_008542570.1 | -
Isoleucine transaminase | 2-Oxoglutarate + L-Isoleucine <=> (S)-3-Methyl-2-oxopentanoate + L-Glutamate | cytosol | 2.6.1.42 | - | -
Leucine transaminase | 2-Oxoglutarate + L-Leucine <=> 4-Methyl-2-oxopentanoate + L-Glutamate | cytosol | 2.6.1.67 | - | -
Acetolactate synthase | H+ + 2 Pyruvate => (S)-2-Acetolactate + CO2 | cytosol | 2.2.1.6 | - | -
Ketol-acid reductoisomerase (2,3-dihydroxy-3-methylbutanoate) | (R)-2,3-Dihydroxy-3-methylbutanoate + Nicotinamide adenine dinucleotide phosphate <=> (S)-2-Acetolactate + H+ + Nicotinamide adenine dinucleotide phosphate - reduced | cytosol | 1.1.1.86 | - | -
Dihydroxy-acid dehydratase (2,3-dihydroxy-3-methylbutanoate) | (R)-2,3-Dihydroxy-3-methylbutanoate => 3-Methyl-2-oxobutanoate + H2O | cytosol | 4.2.1.9 | WP_008542570.1 | -
2-isopropylmalate synthase | 3-Methyl-2-oxobutanoate + Acetyl-CoA + H2O => 3-Carboxy-3-hydroxy-4-methylpentanoate + Coenzyme A + H+ | cytosol | 2.3.3.13 | WP_008543319.1 | -
2-isopropylmalate hydratase | 2-Isopropylmaleate + H2O <=> 3-Carboxy-3-hydroxy-4-methylpentanoate | cytosol | 4.2.1.33 | WP_008543325.1 or (WP_008543325.1 and WP_008543326.1) | -
3-isopropylmalate dehydrogenase | 3-Carboxy-2-hydroxy-4-methylpentanoate + Nicotinamide adenine dinucleotide => 3-Carboxy-4-methyl-2-oxopentanoate + H+ + Nicotinamide adenine dinucleotide - reduced | cytosol | 1.1.1.85 | WP_008543321.1 | -
2-Oxo-4-methyl-3-carboxypentanoate decarboxylation | 3-Carboxy-4-methyl-2-oxopentanoate + H+ => 4-Methyl-2-oxopentanoate + CO2 | cytosol | 1.1.1.85 | WP_008543321.1 (can also be spontaneous) | -
3-isopropylmalate dehydratase | 3-Carboxy-2-hydroxy-4-methylpentanoate <=> 2-Isopropylmaleate + H2O | cytosol | 4.2.1.33 | WP_008543325.1 or (WP_008543325.1 and WP_008543326.1) | -